Model Exported from COBRA Toolbox (emilpaulitz/PCM): Butanoate metabolism
Organism: Arabidopsis thaliana
4 reactions and 12 genes.

1. succinate:quinone oxidoreductase, EC 1.3.5.1
   Quinone + Succinate → 2 H+, proton + Fumarate + Hydroquinone  (chloroplast)
   Note: Imported from aragem model, gpr from Uniprot

2. 4-aminobutanoate:2-oxoglutarate aminotransferase, EC 2.6.1.19
   alpha-Ketoglutarate, 2-Oxoglutarate + H+, proton + 4-Aminobutanoate ⇌ Glutamate + Succinate semialdehyde  (chloroplast)
   Genes: Potri.016G018500 or Potri.006G020900
   Note: Evidence and GPR from Uniprot or BRENDA

3. L-glutamate 1-carboxy-lyase (4-aminobutanoate-forming), EC 4.1.1.15
   Glutamate + H+, proton → CO2, carbon dioxide + 4-Aminobutanoate  (chloroplast)
   Genes: Potri.T059300 or Potri.010G100500 or Potri.T059200 or Potri.008G141100 or Potri.004G075300 or Potri.004G075200 or Potri.012G039000
   Note: Evidence and GPR from Uniprot or BRENDA

4. succinate-semialdehyde:NAD+ oxidoreductase, EC 1.2.1.16, 1.2.1.24
   H2O, water + NAD+ + Succinate semialdehyde → NADH + H+, proton + Succinate  (chloroplast)
   Genes: Potri.016G102000 or Potri.010G174000 or Potri.008G081900
   Note: Evidence and GPR from Uniprot or BRENDA